O-Antigen repeat unit biosynthesis - Escherichia coli O6:K2:H1 CFT073 (UPEC)
KEGG pathway ecc00542
Organism: Escherichia coli O6:K2:H1 CFT073 (UPEC) (Prokaryotes > Bacteria > Enterobacteria > Escherichia)
Derived from the reference map by orthology, which does not show that the pathway is active here.
Class: Metabolism > Glycan biosynthesis and metabolism

O-antigen is a repetitive glycan polymer synthesized as the most variable part in the lipopolysaccharide (LPS) biosynthesis (map00541). Structural diversity of O-antigen repeat units results from genetic diversity as summarized here for completely sequenced Escherichia coli genomes, many of which are for pathogenic strains.

Genes
- rfe (c4704): Undecaprenyl-phosphate alpha-N-acetylglucosaminyltransferase [K02851; EC 2.7.8.33, 2.7.8.35]
